Thiamine metabolism in Klebsiella pneumoniae 1191100241
Subsystem of AGORA2 Klebsiella pneumoniae 1191100241, a genome-scale metabolic model of Klebsiella pneumoniae 1191100241, version 2.01. It holds 11 reactions and 14 genes.
Reactions are grouped by the subsystem they have in other AGORA2 strains.

1. 4-amino-5-hydroxymethyl-2-methylpyrimidine synthetase (AHMMPS)
   5-amino-1-(5-phospho-D-ribosyl)imidazole + H2O => 4-Amino-5-hydroxymethyl-2-methylpyrimidine + glycolaldehyde + 0.5 O2 + phosphate  (cytoplasm)
   Genes: ISC_RS0112425

2. hydroxymethylpyrimidine kinase (ATP) (HMPK1), EC 2.7.1.49
   4-Amino-5-hydroxymethyl-2-methylpyrimidine + ATP => 4-Amino-2-methyl-5-phosphomethylpyrimidine + ADP + H+  (cytoplasm)
   Genes: ISC_RS0118965

3. phosphomethylpyrimidine kinase (PMPK), EC 2.7.4.7
   4-Amino-2-methyl-5-phosphomethylpyrimidine + ATP => 2-Methyl-4-amino-5-hydroxymethylpyrimidine diphosphate + ADP  (cytoplasm)
   Genes: ISC_RS0118965

4. thiamine-phosphate diphosphorylase (TMPPP), EC 2.5.1.3
   2-Methyl-4-amino-5-hydroxymethylpyrimidine diphosphate + 4-Methyl-5-(2-phosphoethyl)-thiazole + H+ => Diphosphate + Thiamin monophosphate  (cytoplasm)

5. Thiamin Phosphatase (THMP), EC 3.1.3.1, 3.1.3.100, 3.1.3.2
   H2O + Thiamin monophosphate => phosphate + Thiamin  (cytoplasm)
   Genes: WP_002911505.1

6. thiamine kinase (TMK), EC 2.7.1.89
   ATP + Thiamin => ADP + H+ + Thiamin monophosphate  (cytoplasm)
   Genes: WP_004146797.1

7. thiamine-phosphate kinase (TMPK), EC 2.7.4.16
   ATP + Thiamin monophosphate => ADP + Thiamine diphosphate  (cytoplasm)
   Genes: ISC_RS0117740 or WP_004178737.1

8. thiaminase (TMN), EC 3.5.99.2
   H2O + Thiamin => 4-Amino-5-hydroxymethyl-2-methylpyrimidine + 4-Methyl-5-(2-hydroxyethyl)-thiazole + H+  (cytoplasm)
   Genes: WP_004901614.1 or WP_002894749.1 or ISC_RS0119140

9. 4-amino-2-methyl-5-phosphomethylpyrimidine synthetase (AMPMS2)
   5-amino-1-(5-phospho-D-ribosyl)imidazole + H2O + NAD+ => 4-Amino-2-methyl-5-phosphomethylpyrimidine + 2 Formate + 3 H+ + NADH  (cytoplasm)

10. sarcosine:oxygen oxidoreductase (deaminating) (SARCSOS)
   H2O + O2 + Sarcosine => glyoxylate + Hydrogen peroxide + methylammonium  (cytoplasm)

11. thiazole phosphate synthesis (THZPSN)
   ATP + L-cysteine + 1-deoxy-D-xylulose 5-phosphate + L-tyrosine => 4-Hydroxy-benzyl alcohol + 4-Methyl-5-(2-phosphoethyl)-thiazole + L-alanine + AMP + CO2 + H2O + H+ + Diphosphate  (cytoplasm)
   Genes: WP_002908867.1 and ISC_RS0112415 and (ISC_RS0112410 or WP_002884183.1) and unknown genes and ISC_RS0112405

Genes: ISC_RS0112425, ISC_RS0118965, WP_002911505.1, WP_002908867.1, ISC_RS0112415, ISC_RS0112410, WP_002884183.1, ISC_RS0112405, WP_004146797.1, WP_004901614.1, WP_002894749.1, ISC_RS0119140, ISC_RS0117740, WP_004178737.1